A KEGG organism pathway
Organism: Mannheimia haemolytica D174 (Prokaryotes > Bacteria > other Gammaproteobacteria > Mannheimia)
The steps and any description are KEGG's general ones. This genome's genes are matched to them by orthology.

## Reactions
Succinate + Quinone => Fumarate + Hydroquinone. Quinone + Succinate <=> Hydroquinone + Fumarate (R02164, EC 1.3.5.1). Catalysed by succinate dehydrogenase flavoprotein subunit: J451_07510; succinate dehydrogenase iron-sulfur subunit: J451_07505; succinate dehydrogenase subunit C: J451_07500; succinate dehydrogenase subunit D: J451_07495.

## Other genes on the map
J451_11760: NADH dehydrogenase [K03885; EC 1.6.5.9]
J451_03640: cytochrome BD oxidase subunit I [K00425; EC 7.1.1.7]
J451_03635: cytochrome BD oxidase subunit II [K00426; EC 7.1.1.7]
J451_08070: F0F1 ATP synthase subunit alpha [K02111; EC 7.1.2.2, 7.2.2.1]
J451_08080: F0F1 ATP synthase subunit beta [K02112; EC 7.1.2.2, 7.2.2.1]
J451_08075: F0F1 ATP synthase subunit gamma [K02115]
J451_08065: F0F1 ATP synthase subunit delta [K02113]
J451_08085: F0F1 ATP synthase subunit epsilon [K02114]
J451_08050: F0F1 ATP synthase subunit [K02108]
J451_08060: F0F1 ATP synthase subunit [K02109]
J451_08055: F0F1 ATP synthase subunit [K02110]

This pathway is Oxidative phosphorylation - Mannheimia haemolytica D174.
KEGG pathway mhao00190
Class: Metabolism > Energy metabolism

## Modules complete in this genome
Fumarate reductase, prokaryotes (M00150)
F-type ATPase, prokaryotes and chloroplasts (M00157)
